Nostoc-punctiforme (paromita98/RECONSTRUCTION-OF-GENOME-SCALE-METABOLIC-MODEL): glutathione-mediated detoxification II
Organism: Nostoc punctiforme
8 reactions and 2 genes.

reaction | equation | compartment | EC | gene rule | PMID
glutathione gamma-glutamylaminopeptidase | H2O + GSH → L-Glutamate + Cys-Gly | cytosol | 3.4.19.13 | NC_010628_1_3293221_3294924 | -
L-Cysteine hydrogen-sulfide-lyase (deaminating; pyruvate-forming) | H2O + L-Cysteine → H+ + Pyruvate + NH3 + H2S | cytosol | 4.4.1.1, 4.2.1.15 | NC_010628_1_7942964_7941672 | -
L-Cystine L-Cysteine-lyase (deaminating) | H2O + L-Cystine ⇌ Pyruvate + NH3 + Thiocysteine | cytosol | 4.4.1.1, 4.2.1.15 | NC_010628_1_7942964_7941672 | -
Cystathionine L-homocysteine-lyase (deaminating) | H2O + Cystathionine → Pyruvate + NH3 + Homocysteine | cytosol | 4.4.1.13, 4.4.1.6, 4.4.1.8 | - | -
Selenocystathionine L-homocysteine-lyase (deaminating) | H2O + Selenocystathionine → Pyruvate + NH3 + Selenohomocysteine | cytosol | 4.4.1.13, 4.4.1.6, 4.4.1.8 | - | -
S-Alkyl-L-cysteine alkylthiol-lyase (deaminating) | H2O + H+ + S-Alkyl-L-cysteine → Pyruvate + NH3 + Alkyl thiol | cytosol | 4.4.1.13, 4.4.1.6, 4.4.1.8 | - | -
RS-CH2-CH(NH3+)COO- thiol-lyase (deaminating) | H2O + H+ + S-Aryl-L-cysteine → Pyruvate + NH3 + RSH | cytosol | 4.4.1.13, 4.4.1.6, 4.4.1.8 | - | -
L-cystathionine L-homocysteine-lyase (deaminating; pyruvate-forming) | H2O + (2R)-2-azaniumyl-4-{[(2R)-2-azaniumyl-2-carboxylatoethyl]sulfanyl}butanoate → Pyruvate + NH3 + Homocysteine | cytosol | 4.4.1.13, 4.4.1.6, 4.4.1.8 | - | -